408139.4 (emmamglass/ProbioticsAndWomensHealth): Fatty Acid Degradation
Organism: Leptospira kmetyi
9 reactions and 35 genes.
The model file names no subsystems; reactions are grouped by the subsystem or pathway that their identifiers have in BiGG, VMH, KEGG or MetaCyc, so a group may be only a fragment of its pathway.
The model names genes by KEGG entries, such as lkm:EFP84_09100. These are probably homologs, not this organism's own genes.

reaction | equation | compartment | EC | gene rule | PMID
Butanoyl-CoA:oxygen 2-oxidoreductase | Butyryl-CoA + FAD ⇌ Crotonyl-CoA + FADH2 | cytosol | 1.3.3.6, 1.3.8.1, 1.3.99.- | lkm:EFP84_09100 or gbm:Gbem_2832 or fnu:FN1424 or aoe:Clos_0091 or lic:LIC_13281 or lbi:LEPBI_I1259 or lkm:EFP84_03675 or lkm:EFP84_14980 or cmb:CSW64_04605 or lkm:EFP84_00510 or lkm:EFP84_06995 or laj:A0128_11770 or lkm:EFP84_15395 or lib:E4T55_02095 | -
Probable Enoyl-Coa Hydratase/Isomerase | H2O + Crotonyl-CoA ⇌ (S)-3-Hydroxybutyryl-CoA | cytosol | 4.2.1.-, 4.2.1.17, 4.2.1.55 | lkm:EFP84_02355 or lmay:DPV73_08505 or dex:HWD60_13890 or lkm:EFP84_04960 or lkm:EFP84_03625 or lis:LIL_10573 or lkm:EFP84_07185 | -
Long-Chain-3-Hydroxyacyl-Coa Dehydrogenase | NAD + (S)-3-Hydroxybutyryl-CoA ⇌ NADH + H+ + Acetoacetyl-CoA | cytosol | 1.1.1.211, 1.1.1.35 | cbw:RR42_s3042 or vcp:H9L18_12175 | -
Acetyl-Coa C-Acyltransferase, Putative / 3-Ketoacyl-Coa Thiolase, Putative | 2 Acetyl-CoA ⇌ CoA + Acetoacetyl-CoA | cytosol | 2.3.1.9 | lkm:EFP84_09115 or lkm:EFP84_09970 or lkm:EFP84_14065 or lkm:EFP84_06740 | -
Lauroyl-CoA:(acceptor) 2,3-oxidoreductase | (2E)-Dodecenoyl-CoA + FADH2 → Lauroyl-CoA + FAD | cytosol | 1.3.3.6, 1.3.99.-, 1.3.99.13 | lkm:EFP84_09100 or lic:LIC_13281 or lbi:LEPBI_I1259 or lkm:EFP84_03675 or lkm:EFP84_14980 or cmb:CSW64_04605 or lkm:EFP84_00510 or lkm:EFP84_06995 or laj:A0128_11770 or lkm:EFP84_15395 or lib:E4T55_02095 | -
Octanoyl-CoA:oxygen 2-oxidoreductase | (2E)-Octenoyl-CoA + FADH2 → Octanoyl-CoA + FAD | cytosol | 1.3.3.6, 1.3.99.-, 1.3.99.13 | lkm:EFP84_09100 or lic:LIC_13281 or lbi:LEPBI_I1259 or lkm:EFP84_03675 or lkm:EFP84_14980 or cmb:CSW64_04605 or lkm:EFP84_00510 or lkm:EFP84_06995 or laj:A0128_11770 or lkm:EFP84_15395 or lib:E4T55_02095 | -
Decanoyl-CoA:(acceptor) 2,3-oxidoreductase | (2E)-Decenoyl-CoA + FADH2 → Decanoyl-CoA + FAD | cytosol | 1.3.3.6, 1.3.99.-, 1.3.99.13 | lkm:EFP84_09100 or lic:LIC_13281 or lbi:LEPBI_I1259 or lkm:EFP84_03675 or lkm:EFP84_14980 or cmb:CSW64_04605 or lkm:EFP84_00510 or lkm:EFP84_06995 or laj:A0128_11770 or lkm:EFP84_15395 or lib:E4T55_02095 | -
primary_alcohol:NAD+ oxidoreductase | 1-Alcohol + NAD ⇌ NADH + H+ + RCHO | cytosol | 1.1.1.1, 1.1.1.71 | lil:LA_0325 or tpe:Tpen_1516 or lic:LIC_11357 or bxe:Bxe_C1266 or laj:A0128_04240 or lfu:HR49_11570 | -
Aldehyde:NAD+ oxidoreductase | RCHO + H2O + NAD ⇌ Fatty acid + NADH + 2 H+ | cytosol | 1.2.1.3, 1.2.1.5 | lkm:EFP84_06865 or sld:T261_0279 | -